Cardiolipin Biosynthesis CL(18:0/22:5(7Z,10Z,13Z,16Z,19Z)/22:5(7Z,10Z,13Z,16Z,19Z)/18:0) (SMP0028368, PW029245)

Organism: Homo sapiens
Category: Metabolic

Summary:
Cardiolipin (CL) is an important component of the inner mitochondrial membrane where it constitutes about 20% of the total lipid composition. It is essential for the optimal function of numerous enzymes that are involved in mitochondrial energy metabolism. (Wikipedia) Cardiolipin biosynthesis occurs mainly in the mitochondria, but there also exists an alternative synthesis route for CDP-diacylglycerol that takes place in the endoplasmic reticulum. This second route may supplement this pathway. All membrane-localized enzymes are coloured dark green in the image. First, dihydroxyacetone phosphate (or glycerone phosphate) from glycolysis is used by the cytosolic enzyme glycerol-3-phosphate dehydrogenase [NAD(+)] to synthesize sn-glycerol 3-phosphate. Second, the mitochondrial outer membrane enzyme glycerol-3-phosphate acyltransferase esterifies an acyl-group to the sn-1 position of sn-glycerol 3-phosphate to form 1-acyl-sn-glycerol 3-phosphate (lysophosphatidic acid or LPA). Third, the enzyme 1-acyl-sn-glycerol-3-phosphate acyltransferase converts LPA into phosphatidic acid (PA or 1,2-diacyl-sn-glycerol 3-phosphate) by esterifying an acyl-group to the sn-2 position of the glycerol backbone. PA is then transferred to the inner mitochondrial membrane to continue cardiolipin synthesis. Fourth, magnesium-dependent phosphatidate cytidylyltransferase catalyzes the conversion of PA into CDP-diacylglycerol. Fifth, CDP-diacylglycerol--glycerol-3-phosphate 3-phosphatidyltransferase synthesizes phosphatidylglycerophosphate (PGP). Sixth, phosphatidylglycerophosphatase and protein-tyrosine phosphatase dephosphorylates PGP to form phosphatidylglycerol (PG). Last, cardiolipin synthase catalyzes the synthesis of cardiolipin by transferring a phosphatidyl group from a second CDP-diacylglycerol to PG. It requires a divalent metal cation cofactor.

Reactions and transport:
1. NADH + Dihydroxyacetone phosphate + Hydrogen Ion => NAD + Glycerol 3-phosphate; catalyst: Glycerol-3-phosphate dehydrogenase [NAD(+)], cytoplasmic (GPD1)
2. Stearoyl-CoA + Glycerol 3-phosphate => Coenzyme A + LPA(18:0/0:0); catalyst: Glycerol-3-phosphate acyltransferase 1, mitochondrial (GPAM)
3. Clupanodonoyl-CoA + LPA(18:0/0:0) => Coenzyme A + PA(18:0/22:5(7Z,10Z,13Z,16Z,19Z)); catalyst: 1-acyl-sn-glycerol-3-phosphate acyltransferase epsilon (AGPAT5)
4. PA(18:0/22:5(7Z,10Z,13Z,16Z,19Z)) + Cytidine triphosphate => CDP-DG(18:0/22:5(7Z,10Z,13Z,16Z,19Z)) + Pyrophosphate; catalyst: Phosphatidate cytidylyltransferase 2 (CDS2); EC 2.7.7.41
5. CDP-DG(18:0/22:5(7Z,10Z,13Z,16Z,19Z)) + Glycerol 3-phosphate => Cytidine monophosphate + PGP(18:0/22:5(7Z,10Z,13Z,16Z,19Z)); catalyst: CDP-diacylglycerol--glycerol-3-phosphate 3-phosphatidyltransferase, mitochondrial (PGS1); EC 2.7.8.5
6. Water + PGP(18:0/22:5(7Z,10Z,13Z,16Z,19Z)) => PG(18:0/22:5(7Z,10Z,13Z,16Z,19Z)) + Phosphate; catalyst: Phosphatidylglycerophosphatase and protein-tyrosine phosphatase 1 (PTPMT1)
7. CDP-DG(22:5(7Z,10Z,13Z,16Z,19Z)/18:0) + PG(18:0/22:5(7Z,10Z,13Z,16Z,19Z)) => Cytidine monophosphate + CL(18:0/22:5(7Z,10Z,13Z,16Z,19Z)/22:5(7Z,10Z,13Z,16Z,19Z)/18:0); catalyst: Cardiolipin synthase (CRLS1)

Linked pathways:
Glycolysis via Dihydroxyacetone phosphate

Proteins:
Phosphatidate cytidylyltransferase 2 (CDS2, O95674); Cardiolipin synthase (CRLS1, Q9UJA2); CDP-diacylglycerol--glycerol-3-phosphate 3-phosphatidyltransferase, mitochondrial (PGS1, Q32NB8); Glycerol-3-phosphate acyltransferase 1, mitochondrial (GPAM, Q9HCL2); Glycerol-3-phosphate dehydrogenase [NAD(+)], cytoplasmic (GPD1, P21695); Phosphatidylglycerophosphatase and protein-tyrosine phosphatase 1 (PTPMT1, Q8WUK0); 1-acyl-sn-glycerol-3-phosphate acyltransferase epsilon (AGPAT5, Q9NUQ2)

Metabolites:
CDP-DG(18:0/22:5(7Z,10Z,13Z,16Z,19Z)); CDP-DG(22:5(7Z,10Z,13Z,16Z,19Z)/18:0); CL(18:0/22:5(7Z,10Z,13Z,16Z,19Z)/22:5(7Z,10Z,13Z,16Z,19Z)/18:0); Clupanodonoyl-CoA; Coenzyme A; Cytidine monophosphate; Cytidine triphosphate; Dihydroxyacetone phosphate; Glycerol 3-phosphate; Hydrogen Ion; LPA(18:0/0:0); NAD; NADH; PA(18:0/22:5(7Z,10Z,13Z,16Z,19Z)); PG(18:0/22:5(7Z,10Z,13Z,16Z,19Z)); PGP(18:0/22:5(7Z,10Z,13Z,16Z,19Z)); Phosphate; Pyrophosphate; Stearoyl-CoA; Water

References:
PMID 16678169, PMID 21173190, PMID 22409430, PMID 18238778, PMID 16460752, PMID 24549054, PMID 7772607, PMID 14702039, PMID 17974005